Transport, extracellular in an organism or community that the file does not name
Subsystem of B_bin.33 (SizheQiu/OralMicroIX), a genome-scale metabolic model of an organism or community that the file does not name. It holds 17 reactions and 4 genes.
The model file names no subsystems; reactions are grouped by the subsystem or pathway that their identifiers have in BiGG, VMH, KEGG or MetaCyc, so a group may be only a fragment of its pathway.

- Acetaldehyde [extracellular space] ⇌ Acetaldehyde [cytosol]. Acetaldehyde reversible transport, spontaneous (no gene).
- L-Arabinose [extracellular space] ⇌ L-Arabinose [cytosol]. L arabinoase extracellular transport, no gene assigned.
- Benzoate [extracellular space] ⇌ Benzoate [cytosol]. Benzoate transport (diffusion), spontaneous (no gene).
- CO2 [extracellular space] ⇌ CO2 [cytosol]. CO2 transporter via diffusion, spontaneous (no gene).
- Fe2+ [extracellular space] → Fe2+ [cytosol]. Iron  II  transport, encoded by k141_1020481_length_8020_cov_37_3210_6 or k141_169954_length_42291_cov_49_0000_39 or k141_33313_length_17439_cov_38_0000_1.
- D-Glucosamine 6-phosphate [extracellular space] ⇌ D-Glucosamine 6-phosphate [cytosol]. D glucosamine 6 phosphate reversible uniport, no gene assigned.
- Guanine [extracellular space] ⇌ Guanine [cytosol]. Guanine transport, encoded by k141_554471_length_20845_cov_47_5327_4.
- H2O [extracellular space] ⇌ H2O [cytosol]. H2O transport via diffusion, spontaneous (no gene).
- Hypoxanthine [extracellular space] ⇌ Hypoxanthine [cytosol]. Hypoxanthine transport, no gene assigned.
- Nicotinamide [extracellular space] ⇌ Nicotinamide [cytosol]. Nicotinamide acid uptake, no gene assigned.
- NMN [extracellular space] → NMN [cytosol]. NMN permease, no gene assigned.
- Ornithine [cytosol] + Putrescine [extracellular space] ⇌ Ornithine [extracellular space] + Putrescine [cytosol]. Putrescine/ornithine antiporter, no gene assigned.
- H+ [extracellular space] + Spermidine [cytosol] → H+ [cytosol] + Spermidine [extracellular space]. Spermidine transport in via proton antiport, no gene assigned.
- H+ [extracellular space] + Thiamin [extracellular space] → H+ [cytosol] + Thiamin [cytosol]. Thiamine transport in via proton symport, no gene assigned.
- Thymine [extracellular space] ⇌ Thymine [cytosol]. Thymine reversible transport via facilated diffusion, encoded by k141_554471_length_20845_cov_47_5327_4.
- Uracil [extracellular space] ⇌ Uracil [cytosol]. Uracil transport via facilated diffusion, encoded by k141_554471_length_20845_cov_47_5327_4.
- L-Homoserine [extracellular space] ⇌ L-Homoserine [cytosol]. Major Facilitator(MFS) TCDB:2.A.1.44.1, no gene assigned.

Genes: k141_1020481_length_8020_cov_37_3210_6, k141_169954_length_42291_cov_49_0000_39, k141_33313_length_17439_cov_38_0000_1, k141_554471_length_20845_cov_47_5327_4